Peptide metabolism in Staphylococcus intermedius
Subsystem of Staphylococcus_intermedius_ATCC_27335 (opencobra/cobratoolbox), a genome-scale metabolic model of Staphylococcus intermedius. It holds 18 reactions and 2 genes.

reaction | equation | compartment | EC | gene rule | PMID
ALAASP1c: Hydrolysis of L-alanyl-L-aspartate | H2O + L-alanyl-L-aspartate ⇌ L-aspartate(1-) + L-alanine | cytosol | - | g.31991.CDS.1557 or g.31991.CDS.833 | -
ALAGLN1c: Hydrolysis of L-alanyl-L-glutamine | H2O + L-alanyl-L-glutamine ⇌ L-alanine + L-glutamine | cytosol | - | g.31991.CDS.1557 or g.31991.CDS.833 | -
ALAGLU1c: Hydrolysis of L-alanyl-L-glutamate | H2O + L-alanyl-L-glutamate ⇌ L-glutamate(1-) + L-alanine | cytosol | - | g.31991.CDS.1557 or g.31991.CDS.833 | -
ALAGLY1c: Hydrolysis of L-alanylglycine | H2O + L-alanylglycine ⇌ L-alanine + Glycine | cytosol | - | g.31991.CDS.1557 or g.31991.CDS.833 | -
ALAHIS1c: Hydrolysis of L-alanyl-L-histidine | H2O + L-alanyl-L-histidine ⇌ L-alanine + L-histidine | cytosol | - | g.31991.CDS.1557 or g.31991.CDS.833 | -
ALALEU1c: Hydrolysis of L-alanyl-L-leucine | H2O + L-alanyl-L-leucine ⇌ L-alanine + L-leucine | cytosol | - | g.31991.CDS.1557 or g.31991.CDS.833 | -
ALATHR1c: Hydrolysis of L-alanyl-L-threonine | H2O + L-alanyl-L-threonine ⇌ L-alanine + L-threonine | cytosol | - | g.31991.CDS.1557 or g.31991.CDS.833 | -
METALA1c: Hydrolysis of L-methionyl-L-alanine | H2O + L-methionyl-L-alanine ⇌ L-alanine + L-methionine | cytosol | - | g.31991.CDS.1557 or g.31991.CDS.833 | -
GLYMET1c: Hydrolysis of Glycyl-L-methionine | H2O + Glycyl-L-methionine ⇌ Glycine + L-methionine | cytosol | - | g.31991.CDS.1557 or g.31991.CDS.833 | -
GLYASN1c: Hydrolysis of Glycyl-L-asparagine | H2O + Glycyl-L-asparagine ⇌ Glycine + L-asparagine | cytosol | - | g.31991.CDS.1557 or g.31991.CDS.833 | -
GLYASP1c: Hydrolysis of Glycyl-L-aspartate | H2O + Glycyl-L-aspartate ⇌ L-aspartate(1-) + Glycine | cytosol | - | g.31991.CDS.1557 or g.31991.CDS.833 | -
GLYGLN1c: Hydrolysis of Glycyl-L-glutamine | H2O + Glycyl-L-glutamine ⇌ L-glutamine + Glycine | cytosol | - | g.31991.CDS.1557 or g.31991.CDS.833 | -
GLYGLU1c: Hydrolysis of Glycyl-L-glutamate | H2O + Glycyl-L-glutamate ⇌ L-glutamate(1-) + Glycine | cytosol | - | g.31991.CDS.1557 or g.31991.CDS.833 | -
GLYLEUHYDROc: hydrolysis of Glycylleucine in the small intestine for cellular uptake | H2O + Glycylleucine ⇌ Glycine + L-leucine | cytosol | 3.4.11.2 | g.31991.CDS.1557 or g.31991.CDS.833 | -
GLYPHEHYc: hydrolysis of glycylphenylalanine | H2O + Glycylphenylalanine ⇌ Glycine + L-phenylalanine | cytosol | 3.4.11.2, 3.4.13 | g.31991.CDS.1557 or g.31991.CDS.833 | -
GLYPROPRO1c: hydrolysis of Prolylglycine in the small intestine for cellular uptake | H2O + Glycylproline ⇌ Glycine + L-proline | cytosol | 3.4.13.18 | g.31991.CDS.1557 or g.31991.CDS.833 | -
GLYTYR1c: Hydrolysis of Glycyl-L-tyrosine | H2O + Glycyl-L-tyrosine ⇌ Glycine + L-tyrosine | cytosol | - | g.31991.CDS.1557 or g.31991.CDS.833 | -
AMPTASEGC: Gly-Cys aminopeptidase | H2O + Gly-Cys → Glycine + L-cysteine | cytosol | - | g.31991.CDS.1557 or g.31991.CDS.833 | -